n-Phenylalkanoic acid degradation in Burkholderia cepacia
Subsystem of Burkholderia cepacia R1808 SEED model (ModelSEED/ProjectNotebooks), a genome-scale metabolic model of Burkholderia cepacia. It holds 6 reactions and 9 genes.

1. Hexanoyl-CoA:acetyl-CoA C-acyltransferase (rxn03248), EC 2.3.1.16
   Acetyl-CoA + Hexanoyl-CoA <-> CoA + 3-Oxooctanoyl-CoA  (cytosol)
   Genes: peg.1416 or peg.2371 or peg.2427 or peg.3391 or peg.488 or peg.5758

2. Lauroyl-CoA:acetyl-CoA C-acyltransferase (rxn06510), EC 2.3.1.16
   Acetyl-CoA + Lauroyl-CoA <-> CoA + 3-Oxotetradecanoyl-CoA  (cytosol)
   Genes: peg.1416 or peg.2371 or peg.2427 or peg.3391 or peg.488 or peg.5758

3. Palmitate:CoA ligase (AMP-forming) (rxn00947), EC 6.2.1.3
   ATP + CoA + H+ + Palmitate -> PPi + AMP + Palmitoyl-CoA  (cytosol)
   Genes: peg.3384 or peg.3910 or peg.5399

4. myristoyl-CoA:acetylCoA C-myristoyltransferase (rxn02804), EC 2.3.1.16
   Acetyl-CoA + Myristoyl-CoA <-> CoA + 3-Oxopalmitoyl-CoA  (cytosol)
   Genes: peg.1416 or peg.2371 or peg.2427 or peg.3391 or peg.488 or peg.5758

5. Decanoyl-CoA:acetyl-CoA C-acyltransferase (rxn03243), EC 2.3.1.16
   Acetyl-CoA + Decanoyl-CoA <-> CoA + 3-Oxododecanoyl-CoA  (cytosol)
   Genes: peg.1416 or peg.2371 or peg.2427 or peg.3391 or peg.488 or peg.5758

6. Octanoyl-CoA:acetyl-CoA C-acyltransferase (rxn02680), EC 2.3.1.16
   Acetyl-CoA + Octanoyl-CoA <-> CoA + 3-Oxodecanoyl-CoA  (cytosol)
   Genes: peg.1416 or peg.2371 or peg.2427 or peg.3391 or peg.488 or peg.5758

Genes: peg.1416, peg.2371, peg.2427, peg.3391, peg.488, peg.5758, peg.3384, peg.3910, peg.5399